A KEGG organism pathway
Organism: Pseudomonas sp. DY-1 (Prokaryotes > Bacteria > other Gammaproteobacteria > Pseudomonas)
The steps and any description are KEGG's general ones. This genome's genes are matched to them by orthology.
Only part of this genome's gene assignments is listed here.

Reaction sequence 1:
Step 1: Pyruvate + Thiamin diphosphate => 2-(alpha-Hydroxyethyl)thiamine diphosphate. Pyruvate + Thiamin diphosphate <=> 2-(alpha-Hydroxyethyl)thiamine diphosphate + CO2 (R00014, EC 1.2.4.1). Catalysed by pyruvate dehydrogenase E1 component: aceE (D6Z43_22215).
Step 2: 2-(alpha-Hydroxyethyl)thiamine diphosphate + Enzyme N6-(lipoyl)lysine <=> [Dihydrolipoyllysine-residue acetyltransferase] S-acetyldihydrolipoyllysine + Thiamin diphosphate (R03270, EC 1.2.4.1). Catalysed by pyruvate dehydrogenase E1 component: aceE.
Step 3: [Dihydrolipoyllysine-residue acetyltransferase] S-acetyldihydrolipoyllysine <=> Acetyl-CoA + Enzyme N6-(dihydrolipoyl)lysine. Acetyl-CoA + Enzyme N6-(dihydrolipoyl)lysine <=> CoA + [Dihydrolipoyllysine-residue acetyltransferase] S-acetyldihydrolipoyllysine (R02569, EC 2.3.1.12). Catalysed by pyruvate dehydrogenase E2 component (dihydrolipoyllysine-residue acetyltransferase): aceF (D6Z43_22210).
  Alternative to steps 1-3: Pyruvate => Acetyl-CoA. Pyruvate + CoA + NAD+ <=> Acetyl-CoA + CO2 + NADH + H+ (R00209, EC 1.2.1.104). Catalysed by pyruvate dehydrogenase E1 component: aceE; dihydrolipoyl dehydrogenase: lpdA (D6Z43_07385), lpdA (D6Z43_08995); pyruvate dehydrogenase E2 component (dihydrolipoyllysine-residue acetyltransferase): aceF.
Step 4: Enzyme N6-(dihydrolipoyl)lysine <=> Enzyme N6-(lipoyl)lysine. Enzyme N6-(dihydrolipoyl)lysine + NAD+ <=> Enzyme N6-(lipoyl)lysine + NADH + H+ (R07618, EC 1.8.1.4). Catalysed by dihydrolipoyl dehydrogenase: lpdA.

Further reactions:
  Phosphoenolpyruvate => Pyruvate. ATP + Pyruvate <=> ADP + Phosphoenolpyruvate (R00200, EC 2.7.1.40). Catalysed by pyruvate kinase: pyk (D6Z43_10485), pyk (D6Z43_25445).
  Acetyl-CoA => (S)-Malate. (S)-Malate + CoA <=> Acetyl-CoA + H2O + Glyoxylate (R00472, EC 2.3.3.9). Catalysed by malate synthase: D6Z43_17840.
  Pyruvate => Oxaloacetate. ATP + Pyruvate + HCO3- <=> ADP + Orthophosphate + Oxaloacetate (R00344, EC 6.4.1.1). Catalysed by pyruvate carboxylase subunit B: oadA (D6Z43_20425).
  Acetyl-CoA => Malonyl-CoA. ATP + Acetyl-CoA + HCO3- <=> ADP + Orthophosphate + Malonyl-CoA (R00742, EC 6.4.1.2). Catalysed by acetyl-CoA carboxylase, biotin carboxylase subunit: accC (D6Z43_22940); acetyl-CoA carboxylase carboxyl transferase subunit beta: D6Z43_09800.
  Phosphoenolpyruvate => Pyruvate. Nucleoside triphosphate + Pyruvate <=> NDP + Phosphoenolpyruvate (R02320, EC 2.7.1.40). Catalysed by pyruvate kinase: pyk.
  Acetaldehyde <=> Acetate. Acetaldehyde + NADP+ + H2O <=> Acetate + NADPH + H+ (R00711, EC 1.2.1.-). Catalysed by aldehyde dehydrogenase: D6Z43_05410, D6Z43_16110.

This pathway is Pyruvate metabolism - Pseudomonas sp. DY-1.
KEGG pathway psdy00620
Class: Metabolism > Carbohydrate metabolism

Modules complete in this genome:
  Pyruvate oxidation, pyruvate => acetyl-CoA (M00307)
